allFastcore_output (diCenzo-GC/Tn-Core): genome-scale metabolic model of an organism or community that the file does not name
File allFastcore_output.mat in the GitHub repository diCenzo-GC/Tn-Core.

The model has 865 reactions, 693 metabolites and 1100 genes. Metabolites by compartment: cytosol 650, extracellular space 43.
The model file names no subsystems; reactions are grouped by the subsystem or pathway that their identifiers have in BiGG, VMH, KEGG or MetaCyc, so a group may be only a fragment of its pathway.

Subsystems (reactions, genes):
- Reactions with no subsystem: 136, 284
- Transport: 69, 203
- Purine metabolism: 63, 67
- Exchange and demand reactions: 45, 0
- Pyrimidine metabolism: 42, 33
- Fatty acid biosynthesis: 38, 37
- Glycine, serine and threonine metabolism: 25, 45
- Porphyrin and chlorophyll metabolism: 25, 26
- Valine, leucine and isoleucine degradation: 24, 25
- Aminoacyl-tRNA biosynthesis: 21, 22
- Arginine and proline metabolism: 20, 24
- Lipopolysaccharide biosynthesis: 18, 8
- Phenylalanine, tyrosine and tryptophan biosynthesis: 18, 17
- Glycolysis / Gluconeogenesis: 18, 24
- Pentose phosphate pathway: 18, 30
- Glyoxylate and dicarboxylate metabolism: 16, 37
- Histidine metabolism: 15, 23
- Alanine, aspartate and glutamate metabolism: 14, 29
- Citrate cycle (TCA cycle): 12, 10
- Folate biosynthesis: 12, 10
- Terpenoid backbone biosynthesis: 11, 5
- Cysteine and methionine metabolism: 11, 12
- Nicotinate and nicotinamide metabolism: 11, 15
- Pantothenate and CoA biosynthesis: 10, 9
- Ubiquinone and other terpenoid-quinone biosynthesis: 10, 13
- Valine, leucine and isoleucine biosynthesis: 9, 6
- Riboflavin metabolism: 9, 7
- Lysine biosynthesis: 8, 7
- Pyruvate metabolism: 8, 10
- One carbon pool by folate: 8, 12
- Vitamin B6 metabolism: 8, 8
- Amino sugar and nucleotide sugar metabolism: 6, 7
- Streptomycin biosynthesis: 6, 11
- Thiamine metabolism: 6, 5
- Glycerolipid metabolism: 5, 17
- Methane metabolism: 5, 10
- Inositol phosphate metabolism: 5, 7
- Glutathione metabolism: 5, 10
- Fatty Acid Degradation: 4, 12
- Starch and sucrose metabolism: 4, 4
- Carbon fixation in photosynthetic organisms: 4, 10
- beta-Alanine metabolism: 4, 5
- Propanoate metabolism: 4, 6
- Glycerophospholipid metabolism: 4, 3
- D-Glutamine and D-glutamate metabolism: 3, 3
- D-Alanine metabolism: 3, 4
- Peptidoglycan biosynthesis: 3, 3
- Sulfur metabolism: 3, 3
- Tyrosine metabolism: 3, 2
- Taurine and hypotaurine metabolism: 2, 2
- L-idonate degradation: 2, 2
- Fructose and mannose metabolism: 2, 2
- long-chain fatty acid activation: 2, 4
- Butirosin and neomycin biosynthesis: 2, 1
- Biotin metabolism: 2, 1
- (aminomethyl)phosphonate degradation: 2, 2
- Lipid A-core biosynthesis (E. coli K-12): 2, 0
- pentose phosphate pathway (oxidative branch) I: 1, 1
- trehalose biosynthesis I: 1, 1
- superpathway of chorismate metabolism: 1, 1
- Synthesis and degradation of ketone bodies: 1, 1
- Butanoate metabolism: 1, 6
- L-valine degradation I: 1, 1
- superpathway of (Kdo)2-lipid A biosynthesis: 1, 2
- superpathway of phospholipid biosynthesis I (bacteria): 1, 2
- ATP biosynthesis: 1, 10
- aerobic respiration I (cytochrome c): 1, 2
- glycerol-3-phosphate to cytochrome bo oxidase electron transfer: 1, 1
- Nitrogen metabolism: 1, 2
- L-lysine biosynthesis I: 1, 5
- superpathway of histidine, purine, and pyrimidine biosynthesis: 1, 1
- Benzoate degradation: 1, 1
- Galactose metabolism: 1, 10
- Pentose and glucuronate interconversions: 1, 2
- Phenylalanine metabolism: 1, 4
- Carbon fixation pathways in prokaryotes: 1, 4
- succinoglycan biosynthesis: 1, 1

Biomass reaction Bulk soil biomass reaction: 0.0001 CoA + 0.0001 NADH + 0.0001 NAD + 0.0001 NADP + 0.0001 NADPH + 0.0001 Pyridoxal phosphate + 0.0001 Mg + 0.0001 fe3 + 0.0001 Fe2+ + 0.0001 K+ + 0.0001 Zn2+ + 0.0215424 Peptidoglycan polymer (n subunits) + 0.0001 Ubiquinone-8 + 0.0001 GSH + 5.2742e-05 Spermidine + 0.0001 Mn2+ + 0.0001 Tetrahydrofolate + 0.0001 FAD + 0.0001 FADH2 + 0.0001 TPP + 0.0156535 Phosphatidylglycerol dioctadec-11-enoyl + 0.0001 5-10-Methylenetetrahydrofolate + 0.000263561 Putrescine + 0.0001 PAN + 0.0299394 Glycogen + 0.0001 Calomide + 0.0001 Co2+ + 0.0001 Folate + 0.00401373 1,2-Diacyl-sn-glycerol dioctadec-11-enoyl + 0.0001 Riboflavin + 0.052821 phosphatidylethanolamine dioctadec-11-enoyl + 0.0001 Na+ + 0.0001 BIOT + 0.0001 Holo-[carboxylase] + 0.0001 Oxidized glutathione + 0.0001 Ca2+ + 0.00872007 core oligosaccharide lipid A + 0.00330739 cardiolipin tetraoctadec-11-enoyl + 0.118167 Lecithin + 0.00409928 Ornithine lipid + 0.0580792 Poly-beta-hydroxybutyrate + 0.0302411 n subunits low molecular weight succinoglycan + 0.00756029 n subunits high molecular weight succinoglycan + 0.00109966 DNA + 0.00278716 RNA + 0.000551676 Protein => 0.0215424 Peptidoglycan polymer (n-1 subunits) + 0.0299394 glycogen(n-1) + Biomass + 0.0580792 ((R)-3-Hydroxybutanoyl)(n-2) + 0.0302411 n-1 subunits low molecular weight succinoglycan + 0.00756029 n-1 subunits high molecular weight succinoglycan

Biomass reaction Rhizosphere soil biomass reaction: 0.0177509 Peptidoglycan polymer (n subunits) + 5.2742e-05 Spermidine + 0.0128985 Phosphatidylglycerol dioctadec-11-enoyl + 0.000263561 Putrescine + 0.02467 Glycogen + 0.00330731 1,2-Diacyl-sn-glycerol dioctadec-11-enoyl + 0.0435245 phosphatidylethanolamine dioctadec-11-enoyl + 0.00718533 core oligosaccharide lipid A + 0.00272529 cardiolipin tetraoctadec-11-enoyl + 0.0973693 Lecithin + 0.0033778 Ornithine lipid + 1.02219 Poly-beta-hydroxybutyrate + 0.0498374 n subunits low molecular weight succinoglycan + 0.0124594 n subunits high molecular weight succinoglycan + 0.000906123 DNA + 0.00229662 RNA + 0.000454581 Protein + 0.000892701 Nod factor => 0.0177509 Peptidoglycan polymer (n-1 subunits) + 0.02467 glycogen(n-1) + Biomass + 1.02219 ((R)-3-Hydroxybutanoyl)(n-2) + 0.0498374 n-1 subunits low molecular weight succinoglycan + 0.0124594 n-1 subunits high molecular weight succinoglycan